Cardiolipin Biosynthesis CL(a-13:0/a-13:0/a-15:0/i-15:0) (SMP0043688, PW044592)

Organism: Homo sapiens
Category: Disease

Summary
Cardiolipin (CL) is an important component of the inner mitochondrial membrane where it constitutes about 20% of the total lipid composition. It is essential for the optimal function of numerous enzymes that are involved in mitochondrial energy metabolism. (Wikipedia) Cardiolipin biosynthesis occurs mainly in the mitochondria, but there also exists an alternative synthesis route for CDP-diacylglycerol that takes place in the endoplasmic reticulum. This second route may supplement this pathway. All membrane-localized enzymes are coloured dark green in the image. First, dihydroxyacetone phosphate (or glycerone phosphate) from glycolysis is used by the cytosolic enzyme glycerol-3-phosphate dehydrogenase [NAD(+)] to synthesize sn-glycerol 3-phosphate. Second, the mitochondrial outer membrane enzyme glycerol-3-phosphate acyltransferase esterifies an acyl-group to the sn-1 position of sn-glycerol 3-phosphate to form 1-acyl-sn-glycerol 3-phosphate (lysophosphatidic acid or LPA). Third, the enzyme 1-acyl-sn-glycerol-3-phosphate acyltransferase converts LPA into phosphatidic acid (PA or 1,2-diacyl-sn-glycerol 3-phosphate) by esterifying an acyl-group to the sn-2 position of the glycerol backbone. PA is then transferred to the inner mitochondrial membrane to continue cardiolipin synthesis. Fourth, magnesium-dependent phosphatidate cytidylyltransferase catalyzes the conversion of PA into CDP-diacylglycerol. Fifth, CDP-diacylglycerol--glycerol-3-phosphate 3-phosphatidyltransferase synthesizes phosphatidylglycerophosphate (PGP). Sixth, phosphatidylglycerophosphatase and protein-tyrosine phosphatase dephosphorylates PGP to form phosphatidylglycerol (PG). Last, cardiolipin synthase catalyzes the synthesis of cardiolipin by transferring a phosphatidyl group from a second CDP-diacylglycerol to PG. It requires a divalent metal cation cofactor. Newly synthesized cardiolipins undergo remodeling, a process carried out by the enzyme tafazzin. A mutated tafazzin gene disrupts this post-synthetic remodeling and causes Barth syndrome (BTHS), an X-linked human disease (PMID: 16973164). BTHS patients seem to lack acyl specificity and consequently, many potential cardiolipin species can exist (PMID: 16226238).

Proteins
Phosphatidate cytidylyltransferase 2 (CDS2, O95674); Cardiolipin synthase (CRLS1, Q9UJA2); CDP-diacylglycerol--glycerol-3-phosphate 3-phosphatidyltransferase, mitochondrial (PGS1, Q32NB8); Glycerol-3-phosphate acyltransferase 1, mitochondrial (GPAM, Q9HCL2); Glycerol-3-phosphate dehydrogenase [NAD(+)], cytoplasmic (GPD1, P21695); Phosphatidylglycerophosphatase and protein-tyrosine phosphatase 1 (PTPMT1, Q8WUK0); 1-acyl-sn-glycerol-3-phosphate acyltransferase epsilon (AGPAT5, Q9NUQ2)

Metabolites
Anteisotridecanoyl-CoA; CDP-DG(a-13:0/a-13:0); CDP-DG(a-15:0/i-15:0); CL(a-13:0/a-13:0/a-15:0/i-15:0); Coenzyme A; Cytidine monophosphate; Cytidine triphosphate; Dihydroxyacetone phosphate; Glycerol 3-phosphate; Hydrogen Ion; LPA(a-13:0/0:0); NAD; NADH; PA(a-13:0/a-13:0); PG(a-13:0/a-13:0); PGP(a-13:0/a-13:0); Phosphate; Pyrophosphate; Water

Steps
1. NADH + Dihydroxyacetone phosphate + Hydrogen Ion => NAD + Glycerol 3-phosphate; catalyst: Glycerol-3-phosphate dehydrogenase [NAD(+)], cytoplasmic (GPD1)
2. Anteisotridecanoyl-CoA + Glycerol 3-phosphate => Coenzyme A + LPA(a-13:0/0:0); catalyst: Glycerol-3-phosphate acyltransferase 1, mitochondrial (GPAM)
3. Anteisotridecanoyl-CoA + LPA(a-13:0/0:0) => Coenzyme A + PA(a-13:0/a-13:0); catalyst: 1-acyl-sn-glycerol-3-phosphate acyltransferase epsilon (AGPAT5)
4. Cytidine triphosphate + PA(a-13:0/a-13:0) => CDP-DG(a-13:0/a-13:0) + Pyrophosphate; catalyst: Phosphatidate cytidylyltransferase 2 (CDS2); EC 2.7.7.41
5. CDP-DG(a-13:0/a-13:0) + Glycerol 3-phosphate => Cytidine monophosphate + PGP(a-13:0/a-13:0); catalyst: CDP-diacylglycerol--glycerol-3-phosphate 3-phosphatidyltransferase, mitochondrial (PGS1); EC 2.7.8.5
6. Water + PGP(a-13:0/a-13:0) => Phosphate + PG(a-13:0/a-13:0); catalyst: Phosphatidylglycerophosphatase and protein-tyrosine phosphatase 1 (PTPMT1)
7. CDP-DG(a-15:0/i-15:0) + PG(a-13:0/a-13:0) => Cytidine monophosphate + CL(a-13:0/a-13:0/a-15:0/i-15:0); catalyst: Cardiolipin synthase (CRLS1)

Linked pathways
Glycolysis via Dihydroxyacetone phosphate

References
PMID 16678169, PMID 21173190, PMID 22409430, PMID 18238778, PMID 16460752, PMID 24549054, PMID 7772607, PMID 14702039, PMID 17974005